map01100 in an organism or community that the file does not name (part 2 of 2)
Subsystem of Methanothermobacter_A_sp_ (MetabioinfomicsLab/Sanguineti_2025_code), a genome-scale metabolic model of an organism or community that the file does not name. It holds 298 reactions and 119 genes.

146. hydrogen-carbonate:L-glutamine amido-ligase (ADP-forming, carbamate-phosphorylating), EC 6.3.5.5, 2.7.2.9
   H2O + 2 ATP + L-Glutamine + H2CO3 => 2 H+ + 2 ADP + Phosphate + L-Glutamate + Carbamoylphosphate  (cytosol)
   Genes: mca_mca_bin_63425_contig_162267_2678_3751 or mca_mca_bin_63425_contig_27281_544_2082

147. Chorismate pyruvate-lyase (amino-accepting), EC 4.1.3.27
   L-Glutamine + Chorismate => Pyruvate + H+ + L-Glutamate + Anthranilate  (cytosol)
   Genes: mca_mca_bin_63425_contig_40911_1235_2560

148. N-(5-Phospho-D-ribosyl)anthranilate:pyrophosphate phosphoribosyl-transferase, EC 2.4.2.18
   Anthranilate + PRPP => H+ + PPi + N-5-phosphoribosyl-anthranilate  (cytosol)
   Genes: mca_mca_bin_63425_contig_166125_234_1280

149. 5-phosphoribosylamine:diphosphate phospho-alpha-D-ribosyltransferase (glutamate-amidating), EC 2.4.2.14
   H2O + L-Glutamine + PRPP => H+ + PPi + L-Glutamate + 5-Phosphoribosylamine  (cytosol)
   Genes: mca_mca_bin_63425_contig_37809_2505_1198

150. 2,3-Dihydroxy-3-methylbutanoate:NADP+ oxidoreductase (isomerizing), EC 1.1.1.86, 1.1.1.89
   ALCTT + H+ + NADPH => NADP + 2,3-Dihydroxy-isovalerate  (cytosol)
   Genes: mca_mca_bin_63425_contig_24550_1940_1026

151. 2,3-Dihydroxy-3-methylbutanoate hydro-lyase, EC 4.2.1.9
   2,3-Dihydroxy-isovalerate => H2O + 3-Methyl-2-oxobutanoate  (cytosol)
   Genes: mca_mca_bin_63425_contig_142037_5189_3591

152. UDP-glucose:NAD+ 6-oxidoreductase, EC 1.1.1.22
   H2O + 2 NAD + UDP-glucose <=> 3 H+ + 2 NADH + UDPglucuronate  (cytosol)
   Genes: mca_mca_bin_63425_contig_177791_1764_484

153. UDP-glucose glucophosphohydrolase, EC 3.6.1.8
   H2O + UDP-glucose => 2 H+ + Glucose-1-phosphate + UMP  (cytosol)

154. alpha-D-Glucose 1-phosphate 1,6-phosphomutase, EC 5.4.2.2, 2.7.5.1
   Glucose-1-phosphate <=> D-glucose-6-phosphate  (cytosol)
   Genes: mca_mca_bin_63425_contig_115811_32_1363

155. 1D-myo-inositol-3-phosphate lyase (isomerizing), EC 5.5.1.4
   D-glucose-6-phosphate <=> Inositol 3-phosphate  (cytosol)
   Genes: mca_mca_bin_63425_contig_100051_2234_1158

156. 1D-myo-inositol-3-phosphate lyase (isomerizing), EC 5.5.1.4
   6-O-phosphonato-alpha-D-glucopyranose <=> Inositol 3-phosphate  (cytosol)
   Genes: mca_mca_bin_63425_contig_100051_2234_1158

157. 1D-myo-inositol-3-phosphate lyase (isomerizing), EC 5.5.1.4
   beta-D-Glucose 6-phosphate <=> Inositol 3-phosphate  (cytosol)
   Genes: mca_mca_bin_63425_contig_100051_2234_1158

158. myo-Inositol Synthesis, EC 5.5.1.4
   H2O + D-glucose-6-phosphate => Phosphate + L-Inositol  (cytosol)
   Genes: mca_mca_bin_63425_contig_100051_2234_1158

159. alpha-D-glucose 1,6-phosphomutase, EC 5.4.2.2, 2.7.5.1
   Glucose-1-phosphate <=> beta-D-Glucose 6-phosphate  (cytosol)
   Genes: mca_mca_bin_63425_contig_115811_32_1363

160. UDP-N-acetyl-D-glucosamine 2-epimerase, EC 5.1.3.14
   H2O + UDP-N-acetylglucosamine => UDP + N-Acetyl-D-mannosamine  (cytosol)
   Genes: mca_mca_bin_63425_contig_177791_3084_1987

161. UDP-N-acetyl-D-glucosamine 2-epimerase, EC 5.1.3.14
   UDP-N-acetylglucosamine <=> UDP-N-acetyl-D-mannosamine  (cytosol)
   Genes: mca_mca_bin_63425_contig_177791_3084_1987

162. N-acetyl-D-mannosamine N-acetylmannosaminohydrolase, EC 5.1.3.14
   H2O + UDP-N-acetyl-D-mannosamine => UDP + N-Acetyl-D-mannosamine  (cytosol)
   Genes: mca_mca_bin_63425_contig_177791_3084_1987

163. GTP diphosphohydrolase (diphosphate-forming), EC 3.6.1.8
   H2O + GTP => 2 H+ + PPi + GMP  (cytosol)

164. meso-2,6-diaminoheptanedioate carboxy-lyase (L-lysine-forming), EC 4.1.1.20
   H+ + meso-2,6-Diaminopimelate => CO2 + L-Lysine  (cytosol)
   Genes: mca_mca_bin_63425_contig_160327_560_1816

165. UTP:ammonia ligase(ADP-forming), EC 6.3.4.2
   ATP + NH3 + UTP => 2 H+ + ADP + Phosphate + CTP  (cytosol)
   Genes: mca_mca_bin_63425_contig_153007_7337_5754

166. Uridine triphosphate pyrophosphohydrolase, EC 3.6.1.8
   H2O + UTP => 2 H+ + PPi + UMP  (cytosol)

167. L-arogenate hydro-lyase (decarboxylating; L-phenylalanine-forming), EC 4.2.1.51
   H+ + Pretyrosine => CO2 + H2O + L-Phenylalanine  (cytosol)
   Genes: mca_mca_bin_63425_contig_29678_3833_4636

168. Isocitrate:NAD+ oxidoreductase (decarboxylating), EC 1.1.1.286, 1.1.1.41
   NAD + Isocitrate => CO2 + NADH + 2-Oxoglutarate  (cytosol)
   Genes: mca_mca_bin_63425_contig_68155_1129_2061

169. Acetaldehyde:NADP+ oxidoreductase, EC 1.2.1.4
   H2O + Acetaldehyde + NADP => 2 H+ + Acetate + NADPH  (cytosol)
   Genes: mca_mca_bin_63425_contig_75396_1886_3250

170. Glycolate:NAD+ oxidoreductase, EC 1.1.1.29
   NAD + Glycolate => H+ + Glyoxalate + NADH  (cytosol)
   Genes: mca_mca_bin_63425_contig_126524_1012_122

171. Inosine 5'-triphosphate pyrophosphohydrolase, EC 3.6.1.8
   H2O + ITP => 2 H+ + PPi + IMP  (cytosol)

172. 3-aminopropanal:NAD+ oxidoreductase, EC 1.2.1.19, 1.5.1.35
   2 H+ + NADH + beta-Alanine <=> H2O + NAD + 3-Aminopropanal  (cytosol)
   Genes: mca_mca_bin_63425_contig_75396_1886_3250

173. 2-Methyl-3-oxopropanoate:NAD+ oxidoreductase (CoA-propanoylating), EC 1.2.1.27
   NAD + CoA + 3-Oxo-2-methylpropanoate => CO2 + NADH + Propionyl-CoA  (cytosol)
   Genes: mca_mca_bin_63425_contig_75396_1886_3250

174. Propanoate:CoA ligase (AMP-forming), EC 6.2.1.17
   ATP + CoA + Propionate => H+ + PPi + AMP + Propionyl-CoA  (cytosol)
   Genes: mca_mca_bin_63425_contig_128959_365_2260

175. Cytosine aminohydrolase, EC 3.5.4.1
   H+ + H2O + Cytosine => NH3 + Uracil  (cytosol)
   Genes: mca_mca_bin_63425_contig_76479_2124_3569

176. chorismate pyruvate-lyase (amino-accepting; anthranilate-forming), EC 4.1.3.27
   NH3 + Chorismate => Pyruvate + H+ + H2O + Anthranilate  (cytosol)
   Genes: mca_mca_bin_63425_contig_40911_1235_2560

177. (2R,3S)-3-methylmalate:NAD+ oxidoreductase, EC 1.1.1.85
   NAD + D-erythro-3-Methylmalate => CO2 + NADH + 2-Oxobutyrate  (cytosol)
   Genes: mca_mca_bin_63425_contig_68155_1135_2064

178. methyloxaloacetate carboxy-lyase (2-oxobutanoate-forming), EC 4.1.1.3, 7.2.4.2, 4.1.1.112
   H+ + Methyloxaloacetate => CO2 + 2-Oxobutyrate  (cytosol)
   Genes: mca_mca_bin_63425_contig_92596_1_1467

179. D-Ribose 1,5-phosphomutase, EC 5.4.2.2, 2.7.5.1
   Ribose 1-phosphate <=> ribose-5-phosphate  (cytosol)
   Genes: mca_mca_bin_63425_contig_115811_32_1363

180. D-ribose-5-phosphate aldose-ketose-isomerase, EC 5.3.1.6
   ribose-5-phosphate <=> D-Ribulose5-phosphate  (cytosol)
   Genes: mca_mca_bin_63425_contig_42486_853_209

181. D-ribose-5-phosphate aldose-ketose-isomerase, EC 5.3.1.6
   alpha-D-Ribose 5-phosphate <=> D-Ribulose5-phosphate  (cytosol)
   Genes: mca_mca_bin_63425_contig_42486_853_209

182. 1-(5-phospho-D-ribosyl)-ATP:diphosphate phospho-alpha-D-ribosyl-transferase, EC 2.4.2.17
   ATP + PRPP => H+ + PPi + Phosphoribosyl-ATP  (cytosol)

183. Biotin:CoA ligase (AMP-forming), EC 6.3.4.15
   ATP + BIOT => PPi + Biotinyl-5-AMP  (cytosol)
   Genes: mca_mca_bin_63425_contig_136172_3425_2472

184. Biotinyl-5'-AMP:apo-[carboxylase] ligase (AMP-forming), EC 6.3.4.15
   Biotinyl-5-AMP + Apo-[carboxylase] => H+ + AMP + Holo-[carboxylase]  (cytosol)
   Genes: mca_mca_bin_63425_contig_136172_3425_2472

185. Isopentenyl-diphosphate delta3-delta2-isomerase, EC 5.3.3.2
   Isopentenyldiphosphate <=> DMAPP  (cytosol)
   Genes: mca_mca_bin_63425_contig_160918_265_1200

186. L-Histidinol:NAD+ oxidoreductase, EC 1.1.1.23
   H2O + 2 NAD + L-Histidinol => 3 H+ + 2 NADH + L-Histidine  (cytosol)
   Genes: mca_mca_bin_63425_contig_48151_441_1706

187. butanal:NAD+ oxidoreductase (CoA-acylating), EC 1.2.1.10
   NAD + CoA + Butanal <=> H+ + NADH + Butyryl-CoA  (cytosol)
   Genes: mca_mca_bin_63425_contig_75396_1886_3250

188. butanoyl-CoA:carbon-dioxide ligase (ADP-forming), EC 6.4.1.3
   4 H+ + ATP + H2CO3 + Butyryl-CoA => ADP + Phosphate + Ethylmalonyl-CoA  (cytosol)
   Genes: mca_mca_bin_63425_contig_136172_4919_3579

189. Butanoate:CoA ligase (AMP-forming), EC 6.2.1.3
   ATP + CoA + Butyrate => H+ + PPi + AMP + Butyryl-CoA  (cytosol)
   Genes: mca_mca_bin_63425_contig_83482_916_2565

190. Palmitate:CoA ligase (AMP-forming), EC 6.2.1.3
   ATP + CoA + Palmitate => H+ + PPi + AMP + Palmitoyl-CoA  (cytosol)
   Genes: mca_mca_bin_63425_contig_83482_916_2565

191. 4-hydroxybenzaldehyde:NAD+ oxidoreductase, EC 1.2.1.64
   H2O + NAD + p-Hydroxybenzaldehyde <=> 2 H+ + NADH + 4-Hydroxybenzoate  (cytosol)
   Genes: mca_mca_bin_63425_contig_75396_1886_3250

192. ATP:propanoate adenylyltransferase, EC 6.2.1.17
   ATP + Propionate => PPi + Propionyladenylate  (cytosol)
   Genes: mca_mca_bin_63425_contig_128959_365_2260

193. Propionyladenylate:CoA propionyltransferase, EC 6.2.1.17
   CoA + Propionyladenylate => H+ + AMP + Propionyl-CoA  (cytosol)
   Genes: mca_mca_bin_63425_contig_128959_365_2260

194. 5-Methylcytosine aminohydrolase, EC 3.5.4.1
   H+ + H2O + 5-Methylcytosine => NH3 + Thymine  (cytosol)
   Genes: mca_mca_bin_63425_contig_76479_2124_3569

195. O-phospho-L-homoserine phosphate-lyase (adding water;L-threonine-forming), EC 4.2.3.1
   H2O + O-Phospho-L-homoserine <=> Phosphate + L-Threonine  (cytosol)
   Genes: mca_mca_bin_63425_contig_171203_2258_3289

196. D-gluconate hydro-lyase (2-dehydro-3-deoxy-D-gluconate-forming), EC 4.2.1.140, 4.2.1.39
   GLCN => H2O + 2-keto-3-deoxygluconate  (cytosol)
   Genes: mca_mca_bin_63425_contig_142037_5189_3591

197. Chorismate pyruvatemutase, EC 5.4.99.5
   Chorismate => Prephenate  (cytosol)
   Genes: mca_mca_bin_63425_contig_29678_3833_4636

198. D-Mannose 6-phosphate 1,6-phosphomutase, EC 5.4.2.8, 2.7.5.7
   D-mannose-6-phosphate <=> D-Mannose1-phosphate  (cytosol)
   Genes: mca_mca_bin_63425_contig_115811_32_1363

199. L-quinate:NAD+ 3-oxidoreductase, EC 1.1.1.282
   NAD + Quinate <=> H+ + NADH + 5-Dehydroquinate  (cytosol)
   Genes: mca_mca_bin_63425_contig_2602_940_140

200. L-quinate:NADP+ 3-oxidoreductase, EC 1.1.1.282
   NADP + Quinate <=> H+ + NADPH + 5-Dehydroquinate  (cytosol)
   Genes: mca_mca_bin_63425_contig_2602_940_140

201. (1R,2S)-1-hydroxybutane-1,2,4-tricarboxylate:NAD+ oxidoreductase (decarboxylating), EC 1.1.1.87, 1.1.1.155
   NAD + Homoisocitrate => CO2 + NADH + 2-Oxoadipate  (cytosol)
   Genes: mca_mca_bin_63425_contig_68155_1123_2058

202. 6-Phospho-D-gluconate hydro-lyase(2-dehydro-3-deoxy-6-phospho-D-gluconate-forming), EC 4.2.1.12
   6-Phospho-D-gluconate => H2O + 2-Keto-3-deoxy-6-phosphogluconate  (cytosol)
   Genes: mca_mca_bin_63425_contig_142037_5189_3591

203. D-Glucosamine 1-phosphate 1,6-phosphomutase, EC 5.4.2.10
   D-Glucosamine1-phosphate <=> D-Glucosamine phosphate  (cytosol)
   Genes: mca_mca_bin_63425_contig_115811_53_1384

204. (S)-4-Amino-5-oxopentanoate 4,5-aminomutase, EC 5.4.3.8
   5-Aminolevulinate <=> L-Glutamate1-semialdehyde  (cytosol)
   Genes: mca_mca_bin_63425_contig_48151_3661_4899

205. L-Aspartate-4-semialdehyde:NADP+ oxidoreductase (phosphorylating), EC 1.2.1.11
   Phosphate + NADP + L-Aspartate4-semialdehyde <=> H+ + NADPH + 4-Phospho-L-aspartate  (cytosol)
   Genes: mca_mca_bin_63425_contig_75396_1853_3250

206. S-Aminomethyldihydrolipoylprotein:(6S)-tetrahydrofolate aminomethyltransferase (ammonia-forming), EC 2.1.2.10
   H2O + 5-10-Methenyltetrahydrofolate <=> H+ + 5-Formyltetrahydrofolate  (cytosol)
   Genes: mca_mca_bin_63425_contig_85926_1991_780

207. Itaconate:CoA ligase (ADP-forming), EC 6.2.1.5
   H+ + ATP + CoA + Itaconate <=> ADP + Phosphate + Itaconyl-CoA  (cytosol)
   Genes: mca_mca_bin_63425_contig_159819_3066_2215 and mca_mca_bin_63425_contig_98173_1221_2030

208. Shikimate:NADP+ 3-oxidoreductase, EC 1.1.1.25
   NADP + Shikimate <=> H+ + NADPH + 3-Dehydroshikimate  (cytosol)
   Genes: mca_mca_bin_63425_contig_2602_925_152

209. shikimate:NAD+ 3-oxidoreductase, EC 1.1.1.282
   NAD + Shikimate <=> H+ + NADH + 3-Dehydroshikimate  (cytosol)
   Genes: mca_mca_bin_63425_contig_2602_940_140

210. Shikimate:NADP+ 5-oxidoreductase, EC 1.1.1.25
   NADP + Shikimate <=> H+ + NADPH + 5-Dehydroshikimate  (cytosol)
   Genes: mca_mca_bin_63425_contig_2602_925_152

211. L-Arabinonate hydro-lyase, EC 4.2.1.25
   L-Arabinonate => H2O + 2-Dehydro-3-deoxy-L-pentonate  (cytosol)
   Genes: mca_mca_bin_63425_contig_142037_5150_3588

212. Phenylacetaldehyde:NAD+ oxidoreductase, EC 1.2.1.39
   H2O + NAD + alpha-Tolualdehyde <=> H+ + NADH + PACT  (cytosol)
   Genes: mca_mca_bin_63425_contig_75396_1886_3250

213. p-cumic alcohol:NAD+ oxidoreductase, EC 1.2.1.8
   H2O + NAD + Betaine aldehyde => 2 H+ + NADH + BET  (cytosol)
   Genes: mca_mca_bin_63425_contig_75396_1847_3241

214. p-Cumic alcohol:NADP+ oxidoreductase, EC 1.2.1.8
   H2O + NADP + Betaine aldehyde <=> 2 H+ + NADPH + BET  (cytosol)
   Genes: mca_mca_bin_63425_contig_75396_1847_3241

215. Creatinine iminohydrolase, EC 3.5.4.1
   H+ + H2O + Creatinine => NH3 + N-Methylhydantoin  (cytosol)
   Genes: mca_mca_bin_63425_contig_76479_2124_3569

216. L-Histidinol:NAD+ oxidoreductase, EC 1.1.1.23
   NAD + L-Histidinol <=> H+ + NADH + L-Histidinal  (cytosol)
   Genes: mca_mca_bin_63425_contig_48151_441_1706

217. L-Histidinal:NAD+ oxidoreductase, EC 1.1.1.23
   H2O + NAD + L-Histidinal => 2 H+ + NADH + L-Histidine  (cytosol)
   Genes: mca_mca_bin_63425_contig_48151_441_1706

218. D-Galactonate hydro-lyase, EC 4.2.1.6
   D-Galactonate => H2O + 2-Dehydro-3-deoxy-D-galactonate  (cytosol)
   Genes: mca_mca_bin_63425_contig_142037_5150_3588

219. 2-Dehydro-3-deoxy-D-arabino-heptonate 7-phosphate phosphate-lyase (cyclyzing), EC 4.2.3.4, 4.6.1.3
   DAHP => Phosphate + 5-Dehydroquinate  (cytosol)
   Genes: mca_mca_bin_63425_contig_107309_2348_1227

220. Uroporphyrinogen-III carboxy-lyase, EC 4.1.1.37
   4 H+ + UroporphyrinogenIII => 4 CO2 + CoproporphyrinogenIII  (cytosol)
   Genes: mca_mca_bin_63425_contig_72423_3_1115

221. 4-Trimethylammoniobutanal:NAD+ 1-oxidoreductase, EC 1.2.1.47
   H2O + NAD + 4-Trimethylammoniobutanal <=> 2 H+ + NADH + gamma-butyrobetaine  (cytosol)
   Genes: mca_mca_bin_63425_contig_75396_1886_3250

222. L-glutamate-5-semialdehyde:NADP+ 5-oxidoreductase (phosphorylating), EC 1.2.1.41
   H+ + NADPH + L-Glutamyl 5-phosphate => Phosphate + NADP + L-Glutamate5-semialdehyde  (cytosol)
   Genes: mca_mca_bin_63425_contig_173285_616_1623

223. alpha-D-Hexose 1-phosphate 1,6-phosphomutase, EC 5.4.2.2, 2.7.5.1
   alpha-D-Hexose 1-phosphate <=> alpha-D-Hexose 6-phosphate  (cytosol)
   Genes: mca_mca_bin_63425_contig_115811_32_1363

224. 3-Oxopropanoate:NAD+ oxidoreductase (decarboxylating, CoA-acetylating), EC 1.2.1.27
   H2O + NAD + CoA + 3-Oxo-2-methylpropanoate => H+ + NADH + H2CO3 + Propionyl-CoA  (cytosol)
   Genes: mca_mca_bin_63425_contig_75396_1886_3250

225. 3-Methylcrotonoyl-CoA:carbon-dioxide ligase (ADP-forming), EC 6.4.1.4
   ATP + H2CO3 + Dimethylacryloyl-CoA => H+ + ADP + Phosphate + 3-Methylglutaconyl-CoA  (cytosol)
   Genes: mca_mca_bin_63425_contig_136172_4919_3012

226. rxn07456, EC 6.3.5.5, 2.7.2.9
   2 ATP + NH3 + H2CO3 => 2 H+ + 2 ADP + Phosphate + Carbamoylphosphate  (cytosol)
   Genes: mca_mca_bin_63425_contig_162267_2678_3751 or mca_mca_bin_63425_contig_27281_544_2082

227. D-erythro-1-(Imidazol-4-yl)glycerol 3-phosphate hydro-lyase, EC 4.2.1.19
   D-erythro-imidazol-glycerol-phosphate => H2O + imidazole acetol-phosphate  (cytosol)
   Genes: mca_mca_bin_63425_contig_5220_4197_3625

228. Magnesium-protoporphyrin IX chelatase, EC 6.6.1.1
   H2O + ATP + Mg + Protoporphyrin <=> 3 H+ + ADP + Phosphate + Mg-protoporphyrin IX  (cytosol)
   Genes: mca_mca_bin_63425_contig_122615_1351_68

229. O-Succinylbenzoate:CoA ligase (AMP-forming), EC 6.2.1.26
   ATP + CoA + Succinylbenzoate => H+ + PPi + AMP + Succinylbenzoyl-CoA  (cytosol)
   Genes: mca_mca_bin_63425_contig_83482_1000_2523

230. 3-Phospho-D-erythronate hydro-lyase, EC 4.2.1.11
   3-Phospho-D-erythronate <=> H2O + Phosphoenol-4-deoxy-3-tetrulosonate  (cytosol)
   Genes: mca_mca_bin_63425_contig_30677_1913_696

231. (S)-4-Amino-5-oxopentanoate:NADP+ 5-oxidoreductase, EC 1.2.1.41
   NADPH + L-Glutamyl 1-phosphate => Phosphate + NADP + L-Glutamate1-semialdehyde  (cytosol)
   Genes: mca_mca_bin_63425_contig_173285_616_1623

232. 5-Methylthio-5-deoxy-D-ribose-1-phosphate ketol-isomerase, EC 5.3.1.23
   methylthioribose-1-phosphate <=> methylthioribulose-1-phosphate  (cytosol)
   Genes: mca_mca_bin_63425_contig_104719_3317_2394

233. 3-Isopropylmalate:NAD+ oxidoreductase, EC 1.1.1.85
   NAD + 3-Isopropylmalate <=> H+ + NADH + 2-isopropyl-3-oxosuccinate  (cytosol)
   Genes: mca_mca_bin_63425_contig_68155_1135_2064

234. 2-(Methylthio)ethanesulfonate:N-(7-thioheptanoyl)-3-O-phosphothreonine S-(2-sulfoethyl)thiotransferase, EC 2.8.4.1
   Methyl CoM + HTP => H+ + Methane + CoM-S-S-CoB  (cytosol)
   Genes: mca_mca_bin_63425_contig_77918_4554_3796 or mca_mca_bin_63425_contig_78620_1018_1773 Closed in the default model.

235. ATP:L-selenomethione S-adenosyltransferase, EC 2.5.1.6, 2.4.2.13
   H2O + ATP + Selenomethionine => H+ + Phosphate + PPi + Se-Adenosylselenomethionine  (cytosol)
   Genes: mca_mca_bin_63425_contig_130548_426_1610

236. (1R,2S)-1-hydroxybutane-1,2,4-tricarboxylate:NAD+ oxidoreductase (decarboxylating), EC 1.1.1.87, 1.1.1.155
   NAD + Homoisocitrate <=> H+ + NADH + Oxaloglutarate  (cytosol)
   Genes: mca_mca_bin_63425_contig_68155_1123_2058

237. (1R,2S)-1-hydroxybutane-1,2,4-tricarboxylate:NAD+ oxidoreductase (decarboxylating), EC 1.1.1.87, 1.1.1.155
   H+ + Oxaloglutarate => CO2 + 2-Oxoadipate  (cytosol)
   Genes: mca_mca_bin_63425_contig_68155_1123_2058

238. Uroporphyrinogen I carboxy-lyase, EC 4.1.1.37
   4 H+ + UroporphyrinogenI => 4 CO2 + CoproporphyrinogenI  (cytosol)
   Genes: mca_mca_bin_63425_contig_72423_3_1115

239. O-Phospho-4-hydroxy-L-threonine phospho-lyase (adding water), EC 4.2.3.1
   H2O + 4-(Phosphonooxy)-threonine <=> Phosphate + 4-Hydroxy-L-threonine  (cytosol)
   Genes: mca_mca_bin_63425_contig_171203_2258_3289

240. 6-Oxohexanoate:NADP oxidoreductase, EC 1.2.1.4
   H2O + NADP + 6-Oxohexanoate <=> 2 H+ + NADPH + Adipate  (cytosol)
   Genes: mca_mca_bin_63425_contig_75396_1886_3250

241. magnesium-protoporphyrin-IX 13-monomethyl ester,NADPH:oxygen oxidoreductase (hydroxylating), EC 1.14.13.81
   H+ + O2 + NADPH + Mg-Protoporphyrin IX 13-monomethyl ester => H2O + NADP + 13(1)-Hydroxy-Mg-protoporphyrin IX 13-monomethyl ester  (cytosol)
   Genes: mca_mca_bin_63425_contig_60024_427_1656

242. magnesium-protoporphyrin-IX 13-monomethyl ester,NADPH:oxygen oxidoreductase (hydroxylating), EC 1.14.13.81
   H+ + O2 + NADPH + 13(1)-Hydroxy-Mg-protoporphyrin IX 13-monomethyl ester => 2 H2O + NADP + 13(1)-Oxo-Mg-protoporphyrin IX 13-monomethyl ester  (cytosol)
   Genes: mca_mca_bin_63425_contig_60024_427_1656

243. magnesium-protoporphyrin-IX 13-monomethyl ester,NADPH:oxygen oxidoreductase (hydroxylating), EC 1.14.13.81
   O2 + NADPH + 13(1)-Oxo-Mg-protoporphyrin IX 13-monomethyl ester => 2 H2O + NADP + Divinylprotochlorophyllide  (cytosol)
   Genes: mca_mca_bin_63425_contig_60024_427_1656

244. FACOAL140(ISO), EC 6.2.1.3
   ATP + CoA + fa1 => PPi + AMP + fa1coa  (cytosol)
   Genes: mca_mca_bin_63425_contig_83482_916_2565

245. FACOAL150(anteiso), EC 6.2.1.3
   ATP + CoA + fa4 => PPi + AMP + fa4coa  (cytosol)
   Genes: mca_mca_bin_63425_contig_83482_916_2565

246. FACOAL150(ISO), EC 6.2.1.3
   ATP + CoA + fa3 => PPi + AMP + fa3coa  (cytosol)
   Genes: mca_mca_bin_63425_contig_83482_916_2565

247. FACOAL160(ISO), EC 6.2.1.3
   ATP + CoA + fa6 => PPi + AMP + fa6coa  (cytosol)
   Genes: mca_mca_bin_63425_contig_83482_916_2565

248. FACOAL170(anteiso), EC 6.2.1.3
   ATP + CoA + fa12 => PPi + AMP + fa12coa  (cytosol)
   Genes: mca_mca_bin_63425_contig_83482_916_2565

249. FACOAL170(ISO), EC 6.2.1.3
   ATP + CoA + fa11 => PPi + AMP + fa11coa  (cytosol)
   Genes: mca_mca_bin_63425_contig_83482_916_2565

250. acyl-coenzyme A ligase, EC 6.2.1.3
   ATP + CoA + Myristic acid => H+ + PPi + AMP + Myristoyl-CoA  (cytosol)
   Genes: mca_mca_bin_63425_contig_83482_916_2565

251. quinone reductase, EC 1.6.5.3, 7.1.1.2
   H+ + NADH + Menaquinone 7 => NAD + mql7  (cytosol)
   Genes: mca_mca_bin_63425_contig_56926_465_1508 and mca_mca_bin_63425_contig_96780_4048_1436

252. NADH:ubiquinone oxidoreductase, EC 1.6.5.3, 7.1.1.2
   H+ + NADH + Q => NAD + QH2  (cytosol)
   Genes: mca_mca_bin_63425_contig_56926_465_1508 and mca_mca_bin_63425_contig_96780_4048_1436

253. L-glutamate-semialdehyde: NADP+ oxidoreductase(L-glutamyl-tRNA(Glu)-forming), EC 1.2.1.70
   H+ + NADPH + L-Glutamyl-tRNA-Glu => NADP + L-Glutamate1-semialdehyde + tRNA-Glu  (cytosol)
   Genes: mca_mca_bin_63425_contig_159425_2574_1429

254. Biotin:apo-[acetyl-CoA:carbondioxide ligase (ADP-forming)] ligase (AMP-forming), EC 6.3.4.15
   ATP + BIOT + Apo-[acetyl-CoA carboxylase] => H+ + PPi + AMP + Holo-[acetyl-CoA carboxylase]  (cytosol)
   Genes: mca_mca_bin_63425_contig_136172_3425_2472

255. 3-hydroxybenzaldehyde:NAD+ oxidoreductase, EC 1.2.1.64
   H2O + NAD + 3-Hydroxybenzaldehyde <=> 2 H+ + NADH + 3-Hydroxybenzoate  (cytosol)
   Genes: mca_mca_bin_63425_contig_75396_1886_3250

256. L-galactose:NAD+ 1-oxidoreductase, EC 1.1.1.316
   NAD + L-Galactose <=> H+ + NADH + L-Galactono-1,4-lactone  (cytosol)
   Genes: mca_mca_bin_63425_contig_75396_1853_3250

257. F(1)-ATPase, EC 3.6.3.14, 7.1.2.2
   ADP [cytosol] + Phosphate [cytosol] + 4 H+ [extracellular space] => 3 H+ [cytosol] + H2O [cytosol] + ATP [cytosol]
   Genes: mca_mca_bin_63425_contig_11079_12117_10873 and mca_mca_bin_63425_contig_70376_1822_95

258. D-Amino acid dehydrogenase, EC 1.4.99.1
   H+ + H2O + FAD + D-Alanine => Pyruvate + NH3 + FADH2  (cytosol)
   Genes: mca_mca_bin_63425_contig_5220_2220_3161

259. fatty-acid-CoA ligase (decanoate transport via vectoral Co-A coupling), EC 6.2.1.3
   ATP [cytosol] + CoA [cytosol] + H+ [extracellular space] + Decanoate [extracellular space] => 2 H+ [cytosol] + PPi [cytosol] + AMP [cytosol] + Decanoyl-CoA [cytosol]
   Genes: mca_mca_bin_63425_contig_83482_916_2565

260. fatty-acid-CoA ligase (dodecanoate transport via vectoral Co-A coupling), EC 6.2.1.3
   ATP [cytosol] + CoA [cytosol] + H+ [extracellular space] + ddca [extracellular space] => 2 H+ [cytosol] + PPi [cytosol] + AMP [cytosol] + Lauroyl-CoA [cytosol]
   Genes: mca_mca_bin_63425_contig_83482_916_2565

261. fatty-acid-CoA ligase (tetradecanoate transport via vectoral Co-A coupling), EC 6.2.1.3
   ATP [cytosol] + CoA [cytosol] + H+ [extracellular space] + Myristic acid [extracellular space] => 2 H+ [cytosol] + PPi [cytosol] + AMP [cytosol] + Myristoyl-CoA [cytosol]
   Genes: mca_mca_bin_63425_contig_83482_916_2565

262. fatty-acid-CoA ligase (tetradecenoate transport via vectoral Co-A coupling), EC 6.2.1.3
   ATP [cytosol] + CoA [cytosol] + H+ [extracellular space] + tetradecenoate [extracellular space] => H+ [cytosol] + PPi [cytosol] + AMP [cytosol] + Tetradecenoyl-CoA [cytosol]
   Genes: mca_mca_bin_63425_contig_83482_916_2565

263. fatty-acid-CoA ligase (hexadecanoate transport via vectoral Co-A coupling), EC 6.2.1.3
   ATP [cytosol] + CoA [cytosol] + H+ [extracellular space] + Palmitate [extracellular space] => 2 H+ [cytosol] + PPi [cytosol] + AMP [cytosol] + Palmitoyl-CoA [cytosol]
   Genes: mca_mca_bin_63425_contig_83482_916_2565

264. fatty-acid-CoA ligase (hexadecenoate transport via vectoral Co-A coupling), EC 6.2.1.3
   ATP [cytosol] + CoA [cytosol] + H+ [extracellular space] + hexadecenoate [extracellular space] => H+ [cytosol] + PPi [cytosol] + AMP [cytosol] + Hexadecenoyl-CoA [cytosol]
   Genes: mca_mca_bin_63425_contig_83482_916_2565

265. fatty-acid-CoA ligase (octadecanoate transport via vectoral Co-A coupling), EC 6.2.1.3
   ATP [cytosol] + CoA [cytosol] + H+ [extracellular space] + ocdca [extracellular space] => 2 H+ [cytosol] + PPi [cytosol] + AMP [cytosol] + strcoa [cytosol]
   Genes: mca_mca_bin_63425_contig_83482_916_2565

266. fatty-acid-CoA ligase (octadecenoate transport via vectoral Co-A coupling), EC 6.2.1.3
   ATP [cytosol] + CoA [cytosol] + H+ [extracellular space] + octadecenoate [extracellular space] => H+ [cytosol] + PPi [cytosol] + AMP [cytosol] + Octadecenoyl-CoA [cytosol]
   Genes: mca_mca_bin_63425_contig_83482_916_2565

267. fatty-acid-CoA ligase (hexanoate transport via vectoral Co-A coupling), EC 6.2.1.3
   ATP [cytosol] + CoA [cytosol] + H+ [extracellular space] + Hexanoate [extracellular space] => 2 H+ [cytosol] + PPi [cytosol] + AMP [cytosol] + Hexanoyl-CoA [cytosol]
   Genes: mca_mca_bin_63425_contig_83482_916_2565

268. fatty-acid-CoA ligase (octanoate transport via vectoral Co-A coupling), EC 6.2.1.3
   ATP [cytosol] + CoA [cytosol] + H+ [extracellular space] + octanoate [extracellular space] => 2 H+ [cytosol] + PPi [cytosol] + AMP [cytosol] + Octanoyl-CoA [cytosol]
   Genes: mca_mca_bin_63425_contig_83482_916_2565

269. NADH dehydrogenase (ubiquinone-8 & 3 protons) (periplasm), EC 1.6.5.3, 7.1.1.2
   5 H+ [cytosol] + NADH [cytosol] + Ubiquinone-8 [cytosol] <=> NAD [cytosol] + 4 H+ [extracellular space] + Ubiquinol-8 [cytosol]
   Genes: mca_mca_bin_63425_contig_56926_465_1508 and mca_mca_bin_63425_contig_96780_4048_1436

270. dihydronicotinamide adenine dinucleotide-coenzyme Q reductase, EC 1.6.5.3, 7.1.1.2
   H+ + NADH + Ubiquinone-8 => NAD + Ubiquinol-8  (cytosol)
   Genes: mca_mca_bin_63425_contig_56926_465_1508 and mca_mca_bin_63425_contig_96780_4048_1436

271. octanoyl-CoA ligase, EC 6.2.1.3
   ATP + CoA + octanoate => H+ + PPi + AMP + Octanoyl-CoA  (cytosol)
   Genes: mca_mca_bin_63425_contig_83482_916_2565

272. fatty-acid--CoA ligase (octadecynoate), EC 6.2.1.3
   ATP + CoA + octadecynoate => PPi + AMP + Octadecynoyl-CoA  (cytosol)
   Genes: mca_mca_bin_63425_contig_83482_916_2565

273. acyl-coenzyme A ligase, EC 6.2.1.3
   ATP + CoA + ocdca => H+ + PPi + AMP + strcoa  (cytosol)
   Genes: mca_mca_bin_63425_contig_83482_916_2565

274. acyl-coenzyme A ligase, EC 6.2.1.3
   ATP + CoA + ddca => H+ + PPi + AMP + Lauroyl-CoA  (cytosol)
   Genes: mca_mca_bin_63425_contig_83482_916_2565

275. fatty-acid--CoA ligase (decanoate), peroxisomal, EC 6.2.1.3
   ATP + CoA + Decanoate => H+ + PPi + AMP + Decanoyl-CoA  (cytosol)
   Genes: mca_mca_bin_63425_contig_83482_916_2565

276. Complex I dehydrogenase, EC 1.6.5.3, 7.1.1.2
   H+ + NADH + Ubiquinone-6 => NAD + Ubiquinol-6  (cytosol)
   Genes: mca_mca_bin_63425_contig_56926_465_1508 and mca_mca_bin_63425_contig_96780_4048_1436

277. fatty-acid--CoA ligase (Iso-C16:1), EC 6.2.1.3
   ATP + CoA + Fatty acid (Iso-C16:1) <=> H+ + PPi + AMP + Iso-C16:1 CoA  (cytosol)
   Genes: mca_mca_bin_63425_contig_83482_916_2565

278. fatty-acid--CoA ligase (anteiso-C17:1), EC 6.2.1.3
   ATP + CoA + Fatty acid (Anteiso-C17:1) <=> H+ + PPi + AMP + Anteiso-C17:1 CoA  (cytosol)
   Genes: mca_mca_bin_63425_contig_83482_916_2565

279. fatty-acid--CoA ligase (Iso-C17:1), EC 6.2.1.3
   ATP + CoA + Fatty acid (Iso-C17:1) <=> H+ + PPi + AMP + Iso-C17:1 CoA  (cytosol)
   Genes: mca_mca_bin_63425_contig_83482_916_2565

280. fatty-acid--CoA ligase (Iso-C14:0), EC 6.2.1.3
   ATP + CoA + fa1 => PPi + AMP + Iso-C14:0 CoA  (cytosol)
   Genes: mca_mca_bin_63425_contig_83482_916_2565

281. fatty-acid--CoA ligase (anteiso-C15:0), EC 6.2.1.3
   ATP + CoA + fa4 => PPi + AMP + Anteiso-C15:0 CoA  (cytosol)
   Genes: mca_mca_bin_63425_contig_83482_916_2565

282. fatty-acid--CoA ligase (Iso-C15:0), EC 6.2.1.3
   ATP + CoA + fa3 => PPi + AMP + Iso-C15:0 CoA  (cytosol)
   Genes: mca_mca_bin_63425_contig_83482_916_2565

283. fatty-acid--CoA ligase (Iso-C16:0), EC 6.2.1.3
   ATP + CoA + fa6 => PPi + AMP + Iso-C16:0 CoA  (cytosol)
   Genes: mca_mca_bin_63425_contig_83482_916_2565

284. fatty-acid--CoA ligase (Iso-C17:0), EC 6.2.1.3
   ATP + CoA + fa11 => PPi + AMP + Iso-C17:0 CoA  (cytosol)
   Genes: mca_mca_bin_63425_contig_83482_916_2565

285. 3-isopropylmalate dehydrogenase, EC 1.1.1.85
   NAD + 3-Isopropylmalate => CO2 + NADH + 4MOP  (cytosol)
   Genes: mca_mca_bin_63425_contig_68155_1135_2064

286. acyl coa transferase (c18:1(c9)), EC 6.2.1.3
   ATP + CoA + Oleate => H+ + PPi + AMP + cis-octadec-9-enoyl-coa  (cytosol)
   Genes: mca_mca_bin_63425_contig_83482_916_2565

287. NADH dehydrogenase (menaquinone-7 & 4 protons), EC 1.6.5.3, 7.1.1.2
   5 H+ [cytosol] + NADH [cytosol] + Menaquinone 7 [cytosol] => NAD [cytosol] + 4 H+ [extracellular space] + mql7 [cytosol]
   Genes: mca_mca_bin_63425_contig_56926_465_1508 and mca_mca_bin_63425_contig_96780_4048_1436

288. NADH dehydrogenase (methylmenaquinone-7 & 4 protons), EC 1.6.5.3, 7.1.1.2
   5 H+ [cytosol] + NADH [cytosol] + methylmenaquinone 7 [cytosol] <=> NAD [cytosol] + 4 H+ [extracellular space] + methymenaquinol 7 [cytosol]
   Genes: mca_mca_bin_63425_contig_56926_465_1508 and mca_mca_bin_63425_contig_96780_4048_1436

289. ATP synthase (three protons for one ATP), EC 3.6.3.14, 7.1.2.2
   2 H+ [cytosol] + H2O [cytosol] + ATP [cytosol] => ADP [cytosol] + Phosphate [cytosol] + 3 H+ [extracellular space]
   Genes: mca_mca_bin_63425_contig_11079_12117_10873 and mca_mca_bin_63425_contig_70376_1822_95

290. Isopentenyl phosphate isomerase, EC 5.3.3.2
   Isopentenyl phosphate <=> DMAP  (cytosol)
   Genes: mca_mca_bin_63425_contig_160918_265_1200

291. (S)-Methylmalonate semialdehyde:NAD+ oxidoreductase (CoA-propanoylating), EC 1.2.1.27
   NAD + CoA + (2S)-2-methyl-3-oxopropanoate => CO2 + NADH + Propionyl-CoA  (cytosol)
   Genes: mca_mca_bin_63425_contig_75396_1886_3250

292. D-Ribose 1,5-phosphomutase, EC 5.4.2.2, 2.7.5.1
   Ribose 1-phosphate <=> alpha-D-Ribose 5-phosphate  (cytosol)
   Genes: mca_mca_bin_63425_contig_115811_32_1363

293. 6-Phospho-D-gluconate hydro-lyase(2-dehydro-3-deoxy-6-phospho-D-gluconate-forming), EC 4.2.1.12
   6-Phospho-D-gluconate => H2O + 2-Dehydro-3-deoxy-D-galactonate 6-phosphate  (cytosol)
   Genes: mca_mca_bin_63425_contig_142037_5189_3591

294. (R)-2,3-Dihydroxy-3-methylbutanoate hydro-lyase, EC 4.2.1.9
   (2R)-2,3-dihydroxy-3-methylbutanoate => H2O + 3-Methyl-2-oxobutanoate  (cytosol)
   Genes: mca_mca_bin_63425_contig_142037_5189_3591

295. isocitrate dehydrogenase (NAD+), EC 1.1.1.286, 1.1.1.41
   NAD + D-threo-Isocitric acid => CO2 + NADH + 2-Oxoglutarate  (cytosol)
   Genes: mca_mca_bin_63425_contig_68155_1129_2061

296. glutamine synthetase, putative, EC 6.3.1.2
   ATP + NH3 + Undecaprenyl-diphospho-N-acetylmuramoyl-(N-acetylglucosamine)-L-alanyl-D-glutamyl-L-lysyl-D-alanyl-D-alanine => H+ + ADP + Phosphate + Undecaprenyl-diphospho-N-acetylmuramoyl-(N-acetylglucosamine)-L-alanyl-D-glutaminyl-L-lysyl-D-alanyl-D-alanine  (cytosol)
   Genes: mca_mca_bin_63425_contig_164218_1091_2416

297. glutamine synthetase, putative, EC 6.3.1.2
   ATP + NH3 + Undecaprenyl-diphospho-N-acetylmuramoyl--N-acetylglucosamine-L-ala-D-glu-meso-2-6-diaminopimeloyl-D-ala-D-ala => H+ + ADP + Phosphate + Undecaprenyl-diphospho-N-acetylmuramoyl-(N-acetylglucosamine)-L-alanyl-D-glutaminyl-meso-2,6-diaminopimeloyl-D-alanyl-D-alanine  (cytosol)
   Genes: mca_mca_bin_63425_contig_164218_1091_2416

298. S-methyl-5-thioribose-1-phosphate isomerase, EC 5.3.1.23
   5-Deoxyribose-1-phosphate <=> 5-deoxy-D-ribulose-1-phosphate-c0  (cytosol)
   Genes: mca_mca_bin_63425_contig_104719_3317_2394